Polyketide sugar unit biosynthesis - Cereibacter sphaeroides ATCC 17025
KEGG pathway rsq00523
Organism: Cereibacter sphaeroides ATCC 17025 (Prokaryotes > Bacteria > Alphaproteobacteria > Cereibacter)
Derived from the reference map by orthology, which does not show that the pathway is active here.
Class: Metabolism > Metabolism of terpenoids and polyketides

## Reactions
  dTDP-4-oxo-6-deoxy-D-glucose <=> dTDP-4-dehydro-beta-L-rhamnose (R06514, EC 5.1.3.13). Catalysed by dTDP-4-dehydrorhamnose 3,5-epimerase: Rsph17025_2178.
  dTDP-6-deoxy-beta-L-talose <=> dTDP-L-rhamnose (R10279, EC 5.1.3.25). Catalysed by dTDP-L-rhamnose 4-epimerase: Rsph17025_2431.
